Pathway: Biosynthesis of cofactors - Labrys sp. KNU-23 (part 1 of 2)
KEGG pathway lne01240
Organism: Labrys sp. KNU-23 (Prokaryotes > Bacteria > Alphaproteobacteria > Labrys)
Derived from the reference map by orthology, which does not show that the pathway is active here.
Class: Pathway map

Tetrahydrofolate biosynthesis, GTP => THF (module M00126, complete in this genome):
(1) GTP => Formamidopyrimidine nucleoside triphosphate. GTP + H2O <=> Formamidopyrimidine nucleoside triphosphate (R00428, EC 3.5.4.16). Catalysed by GTP cyclohydrolase IA: folE (FZC33_12415).
(2) Formamidopyrimidine nucleoside triphosphate => 2,5-Diaminopyrimidine nucleoside triphosphate. Formamidopyrimidine nucleoside triphosphate + H2O <=> 2,5-Diaminopyrimidine nucleoside triphosphate + Formate (R05046, EC 3.5.4.16). Catalysed by GTP cyclohydrolase IA: folE.
(3) 2,5-Diaminopyrimidine nucleoside triphosphate <=> 2,5-Diamino-6-(5'-triphosphoryl-3',4'-trihydroxy-2'-oxopentyl)-amino-4-oxopyrimidine (R05048, EC 3.5.4.16). Catalysed by GTP cyclohydrolase IA: folE.
(4) 2,5-Diamino-6-(5'-triphosphoryl-3',4'-trihydroxy-2'-oxopentyl)-amino-4-oxopyrimidine => 7,8-Dihydroneopterin 3'-triphosphate. 7,8-Dihydroneopterin 3'-triphosphate + H2O <=> 2,5-Diamino-6-(5'-triphosphoryl-3',4'-trihydroxy-2'-oxopentyl)-amino-4-oxopyrimidine (R04639, EC 3.5.4.16). Catalysed by GTP cyclohydrolase IA: folE.
(5) 7,8-Dihydroneopterin 3'-triphosphate => Dihydroneopterin phosphate. Reaction R04638. No gene is listed for this step.
(6) Dihydroneopterin phosphate => 7,8-Dihydroneopterin. Reaction R04621. No gene is listed for this step.
* Alternative to steps 5-6: 7,8-Dihydroneopterin 3'-triphosphate => 7,8-Dihydroneopterin. 7,8-Dihydroneopterin 3'-triphosphate + 3 H2O <=> 7,8-Dihydroneopterin + 3 Orthophosphate (R04620, EC 3.1.3.1). Catalysed by alkaline phosphatase: FZC33_19640, FZC33_33205; alkaline phosphatase D: FZC33_12230.
(7) 7,8-Dihydroneopterin => 6-(Hydroxymethyl)-7,8-dihydropterin. 7,8-Dihydroneopterin <=> Glycolaldehyde + 6-(Hydroxymethyl)-7,8-dihydropterin (R03504, EC 4.1.2.25). Catalysed by 7,8-dihydroneopterin aldolase/epimerase/oxygenase: folB (FZC33_22595).
(8) 6-(Hydroxymethyl)-7,8-dihydropterin => 6-Hydroxymethyl-7,8-dihydropterin diphosphate. ATP + 6-(Hydroxymethyl)-7,8-dihydropterin <=> AMP + 6-Hydroxymethyl-7,8-dihydropterin diphosphate (R03503, EC 2.7.6.3). Catalysed by 2-amino-4-hydroxy-6-hydroxymethyldihydropteridine diphosphokinase / dihydropteroate synthase: folP (FZC33_31645).
(9) From the product of step 7: 6-(Hydroxymethyl)-7,8-dihydropterin => Dihydropteroate. 6-(Hydroxymethyl)-7,8-dihydropterin + 4-Aminobenzoate <=> Dihydropteroate + H2O (R03066, EC 2.5.1.15). Catalysed by 2-amino-4-hydroxy-6-hydroxymethyldihydropteridine diphosphokinase / dihydropteroate synthase: folP.
(10) From the product of step 8: 6-Hydroxymethyl-7,8-dihydropterin diphosphate => Dihydropteroate. 6-Hydroxymethyl-7,8-dihydropterin diphosphate + 4-Aminobenzoate <=> Diphosphate + Dihydropteroate (R03067, EC 2.5.1.15). Catalysed by 2-amino-4-hydroxy-6-hydroxymethyldihydropteridine diphosphokinase / dihydropteroate synthase: folP.
(11) Dihydropteroate => Dihydrofolate. ATP + Dihydropteroate + L-Glutamate <=> ADP + Orthophosphate + Dihydrofolate (R02237, EC 6.3.2.12, 6.3.2.17). Catalysed by dihydrofolate synthase / folylpolyglutamate synthase: FZC33_21590.
(12) Dihydrofolate <=> Tetrahydrofolate. Tetrahydrofolate + NAD+ <=> Dihydrofolate + NADH + H+ (R00936, EC 1.5.1.3). Catalysed by dihydrofolate reductase: FZC33_12785. Alternatively: Tetrahydrofolate + NADP+ <=> Dihydrofolate + NADPH + H+ (R00939, EC 1.5.1.3). Catalysed by dihydrofolate reductase: FZC33_12785.

Pyrimidine ribonucleotide biosynthesis, UMP => UDP/UTP,CDP/CTP (module M00052, complete in this genome):
(1) UMP <=> UDP. ATP + UMP <=> ADP + UDP (R00158, EC 2.7.4.22). Catalysed by uridylate kinase: FZC33_11110.
(2) UDP <=> UTP. ATP + UDP <=> ADP + UTP (R00156, EC 2.7.4.6). Catalysed by nucleoside-diphosphate kinase: FZC33_30500.
(3) UTP => CTP. ATP + UTP + Ammonia <=> ADP + Orthophosphate + CTP (R00571, EC 6.3.4.2). Catalysed by CTP synthase: FZC33_33140. Alternatively: ATP + UTP + L-Glutamine + H2O <=> ADP + Orthophosphate + CTP + L-Glutamate (R00573, EC 6.3.4.2). Catalysed by CTP synthase: FZC33_33140.
(4) CTP <=> CDP. ATP + CDP <=> ADP + CTP (R00570, EC 2.7.4.6). Catalysed by nucleoside-diphosphate kinase: FZC33_30500.

NAD biosynthesis, aspartate => quinolinate => NAD (module M00115, complete in this genome):
(1) L-Aspartate => Iminoaspartate. L-Aspartate + Oxygen <=> Iminoaspartate + Hydrogen peroxide (R00481, EC 1.4.3.16). Catalysed by L-aspartate oxidase: FZC33_17990.
(2) Iminoaspartate => Quinolinate. Quinolinate + 2 H2O + Orthophosphate <=> Iminoaspartate + Glycerone phosphate (R04292, EC 2.5.1.72). Catalysed by quinolinate synthase: nadA (FZC33_17995).
(3) Quinolinate => Nicotinate D-ribonucleotide. Nicotinate D-ribonucleotide + Diphosphate + CO2 <=> Quinolinate + 5-Phospho-alpha-D-ribose 1-diphosphate (R03348, EC 2.4.2.19). Catalysed by nicotinate-nucleotide pyrophosphorylase (carboxylating): FZC33_17985.
(4) Nicotinate D-ribonucleotide => Deamino-NAD+. ATP + Nicotinate D-ribonucleotide <=> Diphosphate + Deamino-NAD+ (R03005, EC 2.7.7.18). Catalysed by nicotinate-nucleotide adenylyltransferase: FZC33_20505.
(5) Deamino-NAD+ => NAD+. ATP + Deamino-NAD+ + Ammonia <=> AMP + Diphosphate + NAD+ (R00189, EC 6.3.1.5). Catalysed by NAD+ synthase: nadE (FZC33_22460), FZC33_30215.

Biotin biosynthesis, pimeloyl-ACP/CoA => biotin (module M00123, complete in this genome):
(1) Pimeloyl-[acyl-carrier protein] => 8-Amino-7-oxononanoate. Pimeloyl-[acyl-carrier protein] + L-Alanine <=> 8-Amino-7-oxononanoate + Acyl-carrier protein + CO2 (R10124, EC 2.3.1.47). Catalysed by 8-amino-7-oxononanoate synthase: FZC33_24675, FZC33_33660.
(2) New starting compound: Pimeloyl-CoA => 8-Amino-7-oxononanoate. Pimeloyl-CoA + L-Alanine <=> 8-Amino-7-oxononanoate + CoA + CO2 (R03210, EC 2.3.1.47). Catalysed by 8-amino-7-oxononanoate synthase: FZC33_24675, FZC33_33660.
(3) 8-Amino-7-oxononanoate => 7,8-Diaminononanoate. S-Adenosyl-L-methionine + 8-Amino-7-oxononanoate <=> S-Adenosyl-4-methylthio-2-oxobutanoate + 7,8-Diaminononanoate (R03231, EC 2.6.1.62). Catalysed by adenosylmethionine---8-amino-7-oxononanoate aminotransferase: FZC33_33650.
(4) 7,8-Diaminononanoate => Dethiobiotin. ATP + 7,8-Diaminononanoate + CO2 <=> ADP + Orthophosphate + Dethiobiotin (R03182, EC 6.3.3.3). Catalysed by dethiobiotin synthetase: bioD (FZC33_33655).
(5) Dethiobiotin => Biotin. Dethiobiotin + Sulfur donor + 2 S-Adenosyl-L-methionine + 2 e- + 2 H+ <=> Biotin + 2 L-Methionine + 2 5'-Deoxyadenosine (R01078, EC 2.8.1.6). Catalysed by biotin synthase: bioB (FZC33_33665).

Molybdenum cofactor biosynthesis, GTP => molybdenum cofactor (module M00880, complete in this genome):
(1) GTP => (8S)-3',8-Cyclo-7,8-dihydroguanosine 5'-triphosphate. GTP + S-Adenosyl-L-methionine + Reduced acceptor <=> (8S)-3',8-Cyclo-7,8-dihydroguanosine 5'-triphosphate + 5'-Deoxyadenosine + L-Methionine + Acceptor (R09394, EC 4.1.99.22). Catalysed by GTP 3',8-cyclase: moaA (FZC33_29970).
(2) (8S)-3',8-Cyclo-7,8-dihydroguanosine 5'-triphosphate => Precursor Z. (8S)-3',8-Cyclo-7,8-dihydroguanosine 5'-triphosphate + H2O <=> Precursor Z + Diphosphate (R11372, EC 4.6.1.17). Catalysed by cyclic pyranopterin monophosphate synthase: moaC (FZC33_11000).
(3) Precursor Z => Molybdopterin. Precursor Z + 2 Thiocarboxy-[sulfur-carrier protein] <=> Molybdopterin + 2 Sulfur-carrier protein (R09395, EC 2.8.1.12). Catalysed by molybdopterin synthase catalytic subunit: FZC33_14055.
(4) Molybdopterin => Adenylated molybdopterin. ATP + Molybdopterin <=> Diphosphate + Adenylated molybdopterin (R09726, EC 2.7.7.75). Catalysed by molybdopterin adenylyltransferase: FZC33_24445.
(5) Adenylated molybdopterin => Molybdoenzyme molybdenum cofactor. Adenylated molybdopterin + Molybdate <=> Molybdoenzyme molybdenum cofactor + AMP + H2O (R09735, EC 2.10.1.1). Catalysed by molybdopterin molybdotransferase: FZC33_11005.

Adenine ribonucleotide biosynthesis, IMP => ADP,ATP (module M00049, complete in this genome):
(1) IMP => N6-(1,2-Dicarboxyethyl)-AMP. GTP + IMP + L-Aspartate <=> GDP + Orthophosphate + N6-(1,2-Dicarboxyethyl)-AMP (R01135, EC 6.3.4.4). Catalysed by adenylosuccinate synthase: FZC33_16350.
(2) N6-(1,2-Dicarboxyethyl)-AMP => AMP. N6-(1,2-Dicarboxyethyl)-AMP <=> Fumarate + AMP (R01083, EC 4.3.2.2). Catalysed by adenylosuccinate lyase: FZC33_32030.
(3) AMP => ADP. ATP + AMP <=> 2 ADP (R00127, EC 2.7.4.3). Catalysed by adenylate kinase: FZC33_31455.
(4) ADP => ATP. ATP + NDP <=> ADP + Nucleoside triphosphate (R00331, EC 2.7.4.6). Catalysed by nucleoside-diphosphate kinase: FZC33_30500.

C1-unit interconversion, prokaryotes (module M00140, complete in this genome):
(1) Tetrahydrofolate => 5,10-Methylenetetrahydrofolate. 5,10-Methylenetetrahydrofolate + Glycine + H2O <=> Tetrahydrofolate + L-Serine (R00945, EC 2.1.2.1). Catalysed by glycine hydroxymethyltransferase: FZC33_03930, FZC33_12585.
(2) 5,10-Methylenetetrahydrofolate <=> 5,10-Methenyltetrahydrofolate. 5,10-Methylenetetrahydrofolate + NADP+ <=> 5,10-Methenyltetrahydrofolate + NADPH (R01220, EC 1.5.1.5). Catalysed by methylenetetrahydrofolate dehydrogenase (NADP+) / methenyltetrahydrofolate cyclohydrolase: folD (FZC33_21910).
(3) 5,10-Methenyltetrahydrofolate <=> 10-Formyltetrahydrofolate. 5,10-Methenyltetrahydrofolate + H2O <=> 10-Formyltetrahydrofolate + H+ (R01655, EC 3.5.4.9). Catalysed by methylenetetrahydrofolate dehydrogenase (NADP+) / methenyltetrahydrofolate cyclohydrolase: folD.
(4) 10-Formyltetrahydrofolate => Tetrahydrofolate. Tetrahydrofolate + Formate + ATP <=> ADP + Orthophosphate + 10-Formyltetrahydrofolate (R00943, EC 6.3.4.3). Catalysed by formate--tetrahydrofolate ligase: FZC33_19840.

Lipoic acid biosynthesis, plants and bacteria, octanoyl-ACP => dihydrolipoyl-E2/H (module M00881, complete in this genome):
(1) Octanoyl-[acp] => [Lipoyl-carrier protein E2]-N6-octanoyl-L-lysine. Octanoyl-[acp] + Lipoyl-carrier protein E2 <=> [Lipoyl-carrier protein E2]-N6-octanoyl-L-lysine + Acyl-carrier protein (R12427, EC 2.3.1.181). Catalysed by lipoyl(octanoyl) transferase: lipB (FZC33_31595).
(2) [Lipoyl-carrier protein E2]-N6-octanoyl-L-lysine => Enzyme N6-(dihydrolipoyl)lysine. [Lipoyl-carrier protein E2]-N6-octanoyl-L-lysine + [Fe-S] cluster scaffold protein carrying a [4Fe-4S]2+ cluster + 2 S-Adenosyl-L-methionine + 2 Reduced [2Fe-2S] ferredoxin + 8 H+ <=> Enzyme N6-(dihydrolipoyl)lysine + [Fe-S] cluster scaffold protein + 2 Hydrogen sulfide + 4 Fe2+ + 2 L-Methionine + 2 5'-Deoxyadenosine + 2 Oxidized [2Fe-2S] ferredoxin (R12423, EC 2.8.1.8). Catalysed by lipoyl synthase: lipA (FZC33_33200).
(3) From the substrate of step 1: Octanoyl-[acp] => [Glycine cleavage system H]-N6-octanoyl-L-lysine. Octanoyl-[acp] + Glycine cleavage system H <=> [Glycine cleavage system H]-N6-octanoyl-L-lysine + Acyl-carrier protein (R12428, EC 2.3.1.181). Catalysed by lipoyl(octanoyl) transferase: lipB.
(4) [Glycine cleavage system H]-N6-octanoyl-L-lysine => Dihydrolipoylprotein. [Glycine cleavage system H]-N6-octanoyl-L-lysine + [Fe-S] cluster scaffold protein carrying a [4Fe-4S]2+ cluster + 2 S-Adenosyl-L-methionine + 2 Reduced [2Fe-2S] ferredoxin + 8 H+ <=> Dihydrolipoylprotein + [Fe-S] cluster scaffold protein + 2 Hydrogen sulfide + 4 Fe2+ + 2 L-Methionine + 2 5'-Deoxyadenosine + 2 Oxidized [2Fe-2S] ferredoxin (R12424, EC 2.8.1.8). Catalysed by lipoyl synthase: lipA.

Glutathione biosynthesis, glutamate => glutathione (module M00118, complete in this genome):
(1) L-Glutamate => gamma-L-Glutamyl-L-cysteine. ATP + L-Glutamate + L-Cysteine <=> ADP + Orthophosphate + gamma-L-Glutamyl-L-cysteine (R00894, EC 6.3.2.2). Catalysed by glutamate---cysteine ligase: FZC33_15080.
(2) gamma-L-Glutamyl-L-cysteine => Glutathione. ATP + gamma-L-Glutamyl-L-cysteine + Glycine <=> ADP + Orthophosphate + Glutathione (R00497, EC 6.3.2.3). Catalysed by glutathione synthase: gshB (FZC33_23365).

Cobalamin biosynthesis, anaerobic, uroporphyrinogen III => sirohydrochlorin => cobyrinate a,c-diamide (module M00924, partly present):
(1) Uroporphyrinogen III => Precorrin 2. 2 S-Adenosyl-L-methionine + Uroporphyrinogen III <=> 2 S-Adenosyl-L-homocysteine + Precorrin 2 (R03194, EC 2.1.1.107). Catalysed by uroporphyrin-III C-methyltransferase / precorrin-2 dehydrogenase / sirohydrochlorin ferrochelatase: cobA (FZC33_11145).
(2) Precorrin 2 => Sirohydrochlorin. Precorrin 2 + NAD+ <=> Sirohydrochlorin + NADH + H+ (R03947, EC 1.3.1.76). Catalysed by uroporphyrin-III C-methyltransferase / precorrin-2 dehydrogenase / sirohydrochlorin ferrochelatase: cobA.
(3) Sirohydrochlorin => Cobalt-sirohydrochlorin. Reaction R05807. No gene is listed for this step.
(4) Cobalt-sirohydrochlorin => Cobalt-factor III. Cobalt-sirohydrochlorin + S-Adenosyl-L-methionine <=> Cobalt-factor III + S-Adenosyl-L-homocysteine (R05808, EC 2.1.1.151). Catalysed by precorrin-2/cobalt-factor-2 C20-methyltransferase: FZC33_26090.
(5) Cobalt-factor III => Cobalt-precorrin 4. S-Adenosyl-L-methionine + Cobalt-factor III + Reduced acceptor <=> S-Adenosyl-L-homocysteine + Cobalt-precorrin 4 + Acceptor (R11580, EC 2.1.1.272). Catalysed by precorrin-3B C17-methyltransferase / cobalt-factor III methyltransferase: cobJ (FZC33_26095).
(6) Cobalt-precorrin 4 => Cobalt-precorrin 5A. Cobalt-precorrin 4 + S-Adenosyl-L-methionine <=> Cobalt-precorrin 5A + S-Adenosyl-L-homocysteine (R05810, EC 2.1.1.271). Catalysed by precorrin-4/cobalt-precorrin-4 C11-methyltransferase: cobM (FZC33_26115).
(7) Cobalt-precorrin 5A => Cobalt-precorrin 5B. Cobalt-precorrin 5A + H2O <=> Cobalt-precorrin 5B + Acetaldehyde (R07772, EC 3.7.1.12). Catalysed by cobalt-precorrin 5A hydrolase: FZC33_26110.
(8) Cobalt-precorrin 5B => Cobalt-precorrin 6. Cobalt-precorrin 5B + S-Adenosyl-L-methionine <=> Cobalt-precorrin 6 + S-Adenosyl-L-homocysteine (R07773, EC 2.1.1.195). Catalysed by cobalt-precorrin-5B (C1)-methyltransferase: FZC33_24420.
(9) Cobalt-precorrin 6 => Cobalt-dihydro-precorrin 6. Cobalt-precorrin 6 + NADH + H+ <=> Cobalt-dihydro-precorrin 6 + NAD+ (R05812, EC 1.3.1.106). Catalysed by precorrin-6A/cobalt-precorrin-6A reductase: FZC33_26100.
(10) Cobalt-dihydro-precorrin 6 => Cobalt-precorrin 7. Cobalt-dihydro-precorrin 6 + S-Adenosyl-L-methionine <=> Cobalt-precorrin 7 + S-Adenosyl-L-homocysteine + CO2 (R07774, EC 2.1.1.196). Catalysed by precorrin-6B C5,15-methyltransferase / cobalt-precorrin-6B C5,C15-methyltransferase: cbiE (FZC33_26105).
(11) Cobalt-precorrin 7 => Cobalt-precorrin 8. Cobalt-precorrin 7 + S-Adenosyl-L-methionine <=> Cobalt-precorrin 8 + S-Adenosyl-L-homocysteine (R07775, EC 2.1.1.289). Catalysed by precorrin-6B C5,15-methyltransferase / cobalt-precorrin-6B C5,C15-methyltransferase: cbiE.
(12) Cobalt-precorrin 8 <=> Cobyrinate (R05814, EC 5.4.99.60). Catalysed by precorrin-8X/cobalt-precorrin-8 methylmutase: FZC33_26085.
(13) Cobyrinate => Cob(II)yrinate a,c diamide. Cobyrinate + 2 L-Glutamine + 2 ATP + 2 H2O <=> Cob(II)yrinate a,c diamide + 2 L-Glutamate + 2 ADP + 2 Orthophosphate (R05815, EC 6.3.5.11). Catalysed by cobyrinic acid a,c-diamide synthase: FZC33_24470.

Cobalamin biosynthesis, aerobic, uroporphyrinogen III => precorrin 2 => cobyrinate a,c-diamide (module M00925, partly present):
(1) Uroporphyrinogen III => Precorrin 2. Reaction R03194 (cobA), as in step 1 of module M00924.
(2) Precorrin 2 => Precorrin 3A. S-Adenosyl-L-methionine + Precorrin 2 <=> S-Adenosyl-L-homocysteine + Precorrin 3A + H+ (R03948, EC 2.1.1.130). Catalysed by precorrin-2/cobalt-factor-2 C20-methyltransferase: FZC33_26090.
(3) Precorrin 3A => Precorrin 3B. Precorrin 3A + Oxygen + NADH + H+ <=> Precorrin 3B + NAD+ + H2O (R05217, EC 1.14.13.83). Catalysed by precorrin-3B synthase: cobG (FZC33_26080).
(4) Precorrin 3B => Precorrin 4. S-Adenosyl-L-methionine + Precorrin 3B <=> S-Adenosyl-L-homocysteine + Precorrin 4 (R05180, EC 2.1.1.131). Catalysed by precorrin-3B C17-methyltransferase / cobalt-factor III methyltransferase: cobJ.
(5) Precorrin 4 => Precorrin 5. S-Adenosyl-L-methionine + Precorrin 4 <=> S-Adenosyl-L-homocysteine + Precorrin 5 (R05181, EC 2.1.1.133). Catalysed by precorrin-4/cobalt-precorrin-4 C11-methyltransferase: cobM.
(6) Precorrin 5 => Precorrin 6X. Reaction R05219. No gene is listed for this step.
(7) Precorrin 6X => Precorrin 6Y. Precorrin 6Y + NADP+ <=> Precorrin 6X + NADPH + H+ (R05150, EC 1.3.1.54). Catalysed by precorrin-6A/cobalt-precorrin-6A reductase: FZC33_26100.
(8) Precorrin 6Y => Precorrin 8X. 2 S-Adenosyl-L-methionine + Precorrin 6Y <=> 2 S-Adenosyl-L-homocysteine + Precorrin 8X + CO2 (R05149, EC 2.1.1.132). Catalysed by precorrin-6B C5,15-methyltransferase / cobalt-precorrin-6B C5,C15-methyltransferase: cbiE.
(9) Precorrin 8X <=> Hydrogenobyrinate (R05177, EC 5.4.99.61). Catalysed by precorrin-8X/cobalt-precorrin-8 methylmutase: FZC33_26085.
(10) Hydrogenobyrinate => Hydrogenobyrinate a,c diamide. Hydrogenobyrinate + 2 L-Glutamine + 2 ATP + 2 H2O <=> Hydrogenobyrinate a,c diamide + 2 Orthophosphate + 2 L-Glutamate + 2 ADP (R05224, EC 6.3.5.9). Catalysed by cobyrinic acid a,c-diamide synthase: FZC33_24470.
(11) Hydrogenobyrinate a,c diamide => Cob(II)yrinate a,c diamide. Hydrogenobyrinate a,c diamide + Cobalt ion + ATP + H2O <=> Cob(II)yrinate a,c diamide + Orthophosphate + ADP + H+ (R05227, EC 6.6.1.2). Catalysed by cobaltochelatase CobN: cobN (FZC33_26075); cobaltochelatase CobS: cobS (FZC33_19485); cobaltochelatase CobT: cobT (FZC33_19490).

Heme biosynthesis, plants and bacteria, glutamate => heme (module M00121, partly present):
(1) L-Glutamate => L-Glutamyl-tRNA(Glu). tRNA(Glu) + L-Glutamate + ATP <=> L-Glutamyl-tRNA(Glu) + Diphosphate + AMP (R05578, EC 6.1.1.17). Catalysed by glutamyl-tRNA synthetase: FZC33_11045, FZC33_30240.
(2) L-Glutamyl-tRNA(Glu) => (S)-4-Amino-5-oxopentanoate. Reaction R04109. No gene is listed for this step.
(3) (S)-4-Amino-5-oxopentanoate => 5-Aminolevulinate. 5-Aminolevulinate <=> (S)-4-Amino-5-oxopentanoate (R02272, EC 5.4.3.8). Catalysed by glutamate-1-semialdehyde 2,1-aminomutase: FZC33_04010, FZC33_26745.
(4) 5-Aminolevulinate => Porphobilinogen. 2 5-Aminolevulinate <=> Porphobilinogen + 2 H2O (R00036, EC 4.2.1.24). Catalysed by porphobilinogen synthase: hemB (FZC33_12600).
(5) Porphobilinogen => Hydroxymethylbilane. 4 Porphobilinogen + H2O <=> Hydroxymethylbilane + 4 Ammonia (R00084, EC 2.5.1.61). Catalysed by hydroxymethylbilane synthase: hemC (FZC33_23050).
(6) Hydroxymethylbilane => Uroporphyrinogen III. Hydroxymethylbilane <=> Uroporphyrinogen III + H2O (R03165, EC 4.2.1.75). Catalysed by uroporphyrinogen-III synthase: FZC33_23055.
(7) Uroporphyrinogen III => Coproporphyrinogen III. Uroporphyrinogen III <=> Coproporphyrinogen III + 4 CO2 (R03197, EC 4.1.1.37). Catalysed by uroporphyrinogen decarboxylase: FZC33_21440.
(8) Coproporphyrinogen III => Protoporphyrinogen IX. Coproporphyrinogen III + Oxygen <=> Protoporphyrinogen IX + 2 CO2 + 2 H2O (R03220, EC 1.3.3.3). Catalysed by coproporphyrinogen III oxidase: hemF (FZC33_28380).
(9) Protoporphyrinogen IX => Protoporphyrin. Protoporphyrinogen IX + 3 Acceptor <=> Protoporphyrin + 3 Reduced acceptor (R12605, EC 1.3.99.-). Catalysed by protoporphyrinogen IX oxidase: hemJ (FZC33_21435).
(10) Protoporphyrin => Heme. Protoporphyrin + Fe2+ <=> Heme + 2 H+ (R00310, EC 4.98.1.1). Catalysed by protoporphyrin/coproporphyrin ferrochelatase: FZC33_20920.

Cobalamin biosynthesis, cobyrinate a,c-diamide => cobalamin (module M00122, partly present):
(1) Cob(II)yrinate a,c diamide => Adenosyl cobyrinate a,c diamide. 2 ATP + 2 Cob(II)yrinate a,c diamide + [Reduced NADPH---hemoprotein reductase] <=> 2 Triphosphate + 2 Adenosyl cobyrinate a,c diamide + [Oxidized NADPH---hemoprotein reductase] (R12184, EC 2.5.1.17). Catalysed by cob(I)alamin adenosyltransferase: FZC33_18290; cob(I)alamin adenosyltransferase: cobO (FZC33_26040).
(2) Adenosyl cobyrinate a,c diamide => Adenosyl cobyrinate hexaamide. Adenosyl cobyrinate a,c diamide + 4 L-Glutamine + 4 ATP + 4 H2O <=> Adenosyl cobyrinate hexaamide + 4 L-Glutamate + 4 Orthophosphate + 4 ADP (R05225, EC 6.3.5.10). Catalysed by adenosylcobyric acid synthase: FZC33_19120.
(3) Adenosyl cobyrinate hexaamide => Adenosyl cobinamide. ATP + Adenosyl cobyrinate hexaamide + (R)-1-Aminopropan-2-ol <=> ADP + Orthophosphate + Adenosyl cobinamide (R07302, EC 6.3.1.10). Catalysed by cobalamin biosynthesis protein CobC: FZC33_25230; adenosylcobinamide-phosphate synthase: FZC33_19115.
(4) Adenosyl cobinamide => Adenosyl cobinamide phosphate. Adenosyl cobinamide + ATP <=> Adenosyl cobinamide phosphate + ADP (R05221, EC 2.7.1.156). Catalysed by adenosylcobinamide kinase / adenosylcobinamide-phosphate guanylyltransferase: cobU (FZC33_26045). Alternatively: Adenosyl cobinamide + GTP <=> Adenosyl cobinamide phosphate + GDP (R06558, EC 2.7.1.156). Catalysed by adenosylcobinamide kinase / adenosylcobinamide-phosphate guanylyltransferase: cobU.
* Alternative to steps 3-4: Adenosyl cobyrinate hexaamide => Adenosyl cobinamide phosphate. Adenosyl cobyrinate hexaamide + D-1-Aminopropan-2-ol O-phosphate + ATP <=> Adenosyl cobinamide phosphate + ADP + Orthophosphate (R06529, EC 6.3.1.10). Catalysed by cobalamin biosynthesis protein CobC: FZC33_25230; adenosylcobinamide-phosphate synthase: FZC33_19115.
(5) Adenosyl cobinamide phosphate => Adenosine-GDP-cobinamide. Adenosyl cobinamide phosphate + GTP <=> Adenosine-GDP-cobinamide + Diphosphate (R05222, EC 2.7.7.62). Catalysed by adenosylcobinamide kinase / adenosylcobinamide-phosphate guanylyltransferase: cobU.
(6) New starting compound: Dimethylbenzimidazole => N1-(5-Phospho-alpha-D-ribosyl)-5,6-dimethylbenzimidazole. Nicotinate D-ribonucleotide + Dimethylbenzimidazole <=> Nicotinate + N1-(5-Phospho-alpha-D-ribosyl)-5,6-dimethylbenzimidazole + H+ (R04148, EC 2.4.2.21). Catalysed by nicotinate-nucleotide--dimethylbenzimidazole phosphoribosyltransferase: cobT (FZC33_29910).
(7) N1-(5-Phospho-alpha-D-ribosyl)-5,6-dimethylbenzimidazole => alpha-Ribazole. Reaction R04594. No gene is listed for this step.
(8) Adenosine-GDP-cobinamide + alpha-Ribazole => Cobamide coenzyme. Cobamide coenzyme + GMP <=> Adenosine-GDP-cobinamide + alpha-Ribazole (R05223, EC 2.7.8.26). Catalysed by adenosylcobinamide-GDP ribazoletransferase: cobS (FZC33_29915).

Riboflavin biosynthesis, plants and bacteria, GTP => riboflavin/FMN/FAD (module M00125, partly present):
(1) GTP => 2,5-Diamino-6-(5-phospho-D-ribosylamino)pyrimidin-4(3H)-one. GTP + 4 H2O <=> Formate + 2,5-Diamino-6-(5-phospho-D-ribosylamino)pyrimidin-4(3H)-one + 2 Orthophosphate (R00425, EC 3.5.4.25). Catalysed by 3,4-dihydroxy 2-butanone 4-phosphate synthase / GTP cyclohydrolase II: ribB (FZC33_14270).
(2) 2,5-Diamino-6-(5-phospho-D-ribosylamino)pyrimidin-4(3H)-one => 5-Amino-6-(5'-phosphoribosylamino)uracil. 2,5-Diamino-6-(5-phospho-D-ribosylamino)pyrimidin-4(3H)-one + H2O <=> 5-Amino-6-(5'-phosphoribosylamino)uracil + Ammonia (R03459, EC 3.5.4.26). Catalysed by diaminohydroxyphosphoribosylaminopyrimidine deaminase / 5-amino-6-(5-phosphoribosylamino)uracil reductase: ribD (FZC33_12575).
(3) 5-Amino-6-(5'-phosphoribosylamino)uracil => 5-Amino-6-(5'-phospho-D-ribitylamino)uracil. 5-Amino-6-(5'-phospho-D-ribitylamino)uracil + NADP+ <=> 5-Amino-6-(5'-phosphoribosylamino)uracil + NADPH + H+ (R03458, EC 1.1.1.193). Catalysed by diaminohydroxyphosphoribosylaminopyrimidine deaminase / 5-amino-6-(5-phosphoribosylamino)uracil reductase: ribD.
(4) 5-Amino-6-(5'-phospho-D-ribitylamino)uracil => 5-Amino-6-(1-D-ribitylamino)uracil. Reaction R07280. No gene is listed for this step.
(5) New starting compound: D-Ribulose 5-phosphate => L-3,4-Dihydroxybutan-2-one 4-phosphate. D-Ribulose 5-phosphate <=> L-3,4-Dihydroxybutan-2-one 4-phosphate + Formate (R07281, EC 4.1.99.12). Catalysed by 3,4-dihydroxy 2-butanone 4-phosphate synthase / GTP cyclohydrolase II: ribB.
(6) 5-Amino-6-(1-D-ribitylamino)uracil + L-3,4-Dihydroxybutan-2-one 4-phosphate => 6,7-Dimethyl-8-(D-ribityl)lumazine. 5-Amino-6-(1-D-ribitylamino)uracil + L-3,4-Dihydroxybutan-2-one 4-phosphate <=> 6,7-Dimethyl-8-(D-ribityl)lumazine + 2 H2O + Orthophosphate (R04457, EC 2.5.1.78). Catalysed by 6,7-dimethyl-8-ribityllumazine synthase: FZC33_02100, FZC33_12565.
(7) 6,7-Dimethyl-8-(D-ribityl)lumazine => Riboflavin. 2 6,7-Dimethyl-8-(D-ribityl)lumazine <=> Riboflavin + 5-Amino-6-(1-D-ribitylamino)uracil (R00066, EC 2.5.1.9). Catalysed by riboflavin synthase: FZC33_12570, FZC33_33635.
(8) Riboflavin => FMN. ATP + Riboflavin <=> ADP + FMN (R00549, EC 2.7.1.26). Catalysed by riboflavin kinase / FMN adenylyltransferase: FZC33_08875, FZC33_27710.
(9) FMN => FAD. ATP + FMN <=> Diphosphate + FAD (R00161, EC 2.7.7.2). Catalysed by riboflavin kinase / FMN adenylyltransferase: FZC33_08875, FZC33_27710.

Pimeloyl-ACP biosynthesis, BioC-BioH pathway, malonyl-ACP => pimeloyl-ACP (module M00572, partly present):
(1) Malonyl-[acyl-carrier protein] => Malonyl-[acp] methyl ester. Reaction R09543. No gene is listed for this step.
(2) Malonyl-[acp] methyl ester => 3-Ketoglutaryl-[acp] methyl ester. Malonyl-[acp] methyl ester + Malonyl-[acyl-carrier protein] <=> 3-Ketoglutaryl-[acp] methyl ester + CO2 + Acyl-carrier protein (R10115, EC 2.3.1.179, 2.3.1.41). Catalysed by 3-oxoacyl-[acyl-carrier-protein] synthase I: fabB (FZC33_26335); 3-oxoacyl-[acyl-carrier-protein] synthase II: fabF (FZC33_30390).
